AGORA 1.03 Bifidobacterium longum longum JDM301: Reactions with no subsystem
Organism: Bifidobacterium longum longum JDM301
3 reactions and 9 genes.

reaction | equation | compartment | EC | gene rule | PMID
ATP synthase (four protons for one ATP) | ADP [cytosol] + 4 H+ [extracellular space] + phosphate [cytosol] → ATP [cytosol] + H2O [cytosol] + 3 H+ [cytosol] | several | - | 759350.9.peg.286 and 759350.9.peg.288 and 759350.9.peg.287 and 759350.9.peg.291 and 759350.9.peg.290 and 759350.9.peg.289 and 759350.9.peg.285 and 759350.9.peg.292 | -
ferredoxin oxidoreductase | Reduced ferredoxin + NADP+ ⇌ Oxidized ferredoxin + H+ + NADPH | cytosol | - | 759350.9.peg.87 | -
biomass345 | 0.0030965 10-Formyltetrahydrofolate + 0.0030965 2-Demethylmenaquinone 8 + 0.0030965 5-Methyltetrahydrofolate + 0.0030965 acyl carrier protein + 0.025011 Peptidoglycan polymer (n subunits) + 0.0030965 Adenosylcobalamin + 0.42793 L-alanine + 0.0030965 S-Adenosyl-L-methionine + 0.2467 L-argininium(1+) + 0.20083 L-asparagine + 0.20083 L-aspartate(1-) + 40.1102 ATP + 0.0030965 calcium(2+) + 0.0030965 Chloride + 0.010648 cardiolipin (tetraoctadecanoyl, n-C18:0) + 0.010648 cardiolipin (14-methyl-hexadecanoyl, anteiso-C17) + 0.010648 cardiolipin (15-methyl-hexadecanoyl, iso-C17) + 0.0030965 CoA + 0.0030965 Co2+ + 0.025011 core oligosaccharide lipid A + 0.084104 CTP + 0.0030965 Cu2+ + 0.076146 L-cysteine + 0.016021 dATP + 0.016021 dCTP + 0.016021 dGTP + DNA replication + 0.016021 dTTP + 0.0030965 FAD + 0.0030965 Fe2+ + 0.0030965 Fe3+ + 0.21909 L-glutamine + 0.21909 L-glutamate(1-) + 0.50987 Glycine + 0.0030965 Reduced glutathione + 0.13541 GTP + 35.5403 H2O + 0.079264 L-histidine + 0.2418 L-isoleucine + 0.0030965 potassium + 0.37539 L-leucine + 0.28544 L-lysinium(1+) + 0.1278 L-methionine + 0.0030965 magnesium + 0.0030965 Mn2+ + 0.0030965 Menaquinone 8 + 0.0030965 NAD+ + 0.0030965 NADP+ + 0.010648 phosphatidylethanolamine (dioctadecanoyl, n-C18:0) + 0.010648 Phosphatidylethanolamine (14-methyl-hexadecanoyl, anteiso-C17) + 0.010648 Phosphatidylethanolamine (15-methyl-hexadecanoyl, iso-C17) + 0.010648 Phosphatidylglycerol (dioctadecanoyl, n-C18:0) + 0.010648 Phosphatidylglycerol (14-methyl-hexadecanoyl, anteiso-C17) + 0.010648 Phosphatidylglycerol (15-methyl-hexadecanoyl, iso-C17) + 0.15452 L-phenylalanine + 0.0030965 Protoheme + 0.18435 L-proline + Protein biosynthesis + 0.0030965 Putrescine + 0.0030965 Pyridoxal 5-phosphate + 0.0030965 Ubiquinone-8 + 0.0030965 Riboflavin + RNA transcription + 0.17946 L-serine + 0.0030965 Siroheme + 0.0030965 sulfate + 0.0030965 Spermidine + 0.0030965 5,6,7,8-Tetrahydrofolate + 0.0030965 Thiamine diphosphate + 0.21107 L-threonine + 0.047202 L-tryptophan + 0.12068 L-tyrosine + 0.025011 Undecaprenyl diphosphate + 0.090832 UTP + 0.35223 L-valine + 0.0030965 Zinc → 0.025011 Peptidoglycan polymer (n-1 subunits) + 40 ADP + 0.0030965 apoprotein + Produced biomass + 0.0030965 Cobinamide + 0.0030965 5,6-Dimethylbenzimidazole + 40 H+ + 39.9969 phosphate + 0.4846 Diphosphate | cytosol | - | - | -